Pathway: Nucleotide metabolism - Streptomyces inhibens
KEGG pathway sine01232
Organism: Streptomyces inhibens (Prokaryotes > Bacteria > Actinomycetota > Streptomyces)
The steps and any description are KEGG's general ones. This genome's genes are matched to them by orthology.
Class: Pathway map

Deoxyribonucleotide biosynthesis, ADP/GDP/CDP/UDP => dATP/dGTP/dCTP/dUTP (module M00053, complete in this genome)
1) ADP => dADP. dADP + Thioredoxin disulfide + H2O <=> Thioredoxin + ADP (R02017, EC 1.17.4.1). Catalysed by ribonucleoside-diphosphate reductase alpha chain: KI385_29875, KI385_32720; ribonucleoside-diphosphate reductase beta chain: KI385_29870.
2) dADP <=> dATP. ATP + dADP <=> ADP + dATP (R01137, EC 2.7.4.6). Catalysed by nucleoside-diphosphate kinase: ndk (KI385_16385).
3) New starting compound: GDP => dGDP. dGDP + Thioredoxin disulfide + H2O <=> GDP + Thioredoxin (R02019, EC 1.17.4.1). Catalysed by ribonucleoside-diphosphate reductase alpha chain: KI385_29875, KI385_32720; ribonucleoside-diphosphate reductase beta chain: KI385_29870.
4) dGDP <=> dGTP. ATP + dGDP <=> ADP + dGTP (R01857, EC 2.7.4.6). Catalysed by nucleoside-diphosphate kinase: ndk.
5) New starting compound: CDP => dCDP. dCDP + Thioredoxin disulfide + H2O <=> Thioredoxin + CDP (R02024, EC 1.17.4.1). Catalysed by ribonucleoside-diphosphate reductase alpha chain: KI385_29875, KI385_32720; ribonucleoside-diphosphate reductase beta chain: KI385_29870.
6) dCDP <=> dCTP. ATP + dCDP <=> ADP + dCTP (R02326, EC 2.7.4.6). Catalysed by nucleoside-diphosphate kinase: ndk.
7) New starting compound: UDP <=> dUDP. dUDP + Thioredoxin disulfide + H2O <=> Thioredoxin + UDP (R02018, EC 1.17.4.1). Catalysed by ribonucleoside-diphosphate reductase alpha chain: KI385_29875, KI385_32720; ribonucleoside-diphosphate reductase beta chain: KI385_29870.
8) dUDP <=> dUTP. ATP + dUDP <=> ADP + dUTP (R02331, EC 2.7.4.6). Catalysed by nucleoside-diphosphate kinase: ndk.

Pyrimidine deoxyribonucleotide biosynthesis, UDP => dTTP (module M00938, complete in this genome)
1) UDP <=> dUDP. Reaction R02018 (KI385_29875, KI385_32720, KI385_29870), as in step 7 of module M00053.
2) dUDP <=> dUTP. Reaction R02331 (ndk), as in step 8 of module M00053.
3) dUTP => dUMP. dUTP + H2O <=> dUMP + Diphosphate (R02100, EC 3.6.1.23). Catalysed by dUTP diphosphatase: dut (KI385_33015).
4) dUMP => dTMP. dUMP + 5,10-Methylenetetrahydrofolate <=> Dihydrofolate + dTMP (R02101, EC 2.1.1.45). Catalysed by thymidylate synthase: KI385_14445. Alternatively: 5,10-Methylenetetrahydrofolate + dUMP + NADPH + H+ <=> Tetrahydrofolate + dTMP + NADP+ (R06613, EC 2.1.1.148). Catalysed by thymidylate synthase (FAD): thyX (KI385_32295).
5) dTMP => dTDP. ATP + dTMP <=> ADP + dTDP (R02094, EC 2.7.4.9). Catalysed by dTMP kinase: tmk (KI385_25055).
6) dTDP <=> dTTP. ATP + dTDP <=> ADP + dTTP (R02093, EC 2.7.4.6). Catalysed by nucleoside-diphosphate kinase: ndk.

Guanine ribonucleotide biosynthesis, IMP => GDP,GTP (module M00050, complete in this genome)
1) IMP => Xanthosine 5'-phosphate. IMP + NAD+ + H2O <=> Xanthosine 5'-phosphate + NADH + H+ (R01130, EC 1.1.1.205). Catalysed by IMP dehydrogenase: KI385_20140, guaB (KI385_20145).
2) Xanthosine 5'-phosphate => GMP. ATP + Xanthosine 5'-phosphate + Ammonia <=> AMP + Diphosphate + GMP (R01230, EC 6.3.5.2). Catalysed by GMP synthase (glutamine-hydrolysing): guaA (KI385_27615). Alternatively: ATP + Xanthosine 5'-phosphate + L-Glutamine + H2O <=> AMP + Diphosphate + GMP + L-Glutamate (R01231, EC 6.3.5.2). Catalysed by GMP synthase (glutamine-hydrolysing): guaA.
3) GMP <=> GDP. ATP + GMP <=> ADP + GDP (R00332, EC 2.7.4.8). Catalysed by guanylate kinase: gmk (KI385_09455).
4) GDP <=> GTP. ATP + GDP <=> ADP + GTP (R00330, EC 2.7.4.6). Catalysed by nucleoside-diphosphate kinase: ndk.

Pyrimidine ribonucleotide biosynthesis, UMP => UDP/UTP,CDP/CTP (module M00052, complete in this genome)
1) UMP <=> UDP. ATP + UMP <=> ADP + UDP (R00158, EC 2.7.4.22). Catalysed by uridylate kinase: pyrH (KI385_31900).
2) UDP <=> UTP. ATP + UDP <=> ADP + UTP (R00156, EC 2.7.4.6). Catalysed by nucleoside-diphosphate kinase: ndk.
3) UTP => CTP. ATP + UTP + Ammonia <=> ADP + Orthophosphate + CTP (R00571, EC 6.3.4.2). Catalysed by CTP synthase: KI385_11380. Alternatively: ATP + UTP + L-Glutamine + H2O <=> ADP + Orthophosphate + CTP + L-Glutamate (R00573, EC 6.3.4.2). Catalysed by CTP synthase: KI385_11380.
4) CTP <=> CDP. ATP + CDP <=> ADP + CTP (R00570, EC 2.7.4.6). Catalysed by nucleoside-diphosphate kinase: ndk.

Adenine ribonucleotide degradation, AMP => Urate (module M00958, complete in this genome)
1) AMP => IMP. Reaction R00181. No gene is listed for this step.
2) IMP => Inosine. IMP + H2O <=> Inosine + Orthophosphate (R01126, EC 3.1.3.5). Catalysed by 5'-nucleotidase: KI385_09925, KI385_26645; 5'-nucleotidase: KI385_17510.
3) From the substrate of step 1: AMP => Adenosine. AMP + H2O <=> Adenosine + Orthophosphate (R00183, EC 3.1.3.5). Catalysed by 5'-nucleotidase: KI385_09925, KI385_26645; 5'-nucleotidase: KI385_17510.
4) Adenosine => Inosine. Adenosine + H2O <=> Inosine + Ammonia (R01560, EC 3.5.4.4). Catalysed by adenosine deaminase: KI385_20590, KI385_28375; purine-nucleoside/S-methyl-5'-thioadenosine phosphorylase / adenosine deaminase: pgeF (KI385_13020).
5) Inosine <=> Hypoxanthine. Inosine + Orthophosphate <=> Hypoxanthine + alpha-D-Ribose 1-phosphate (R01863, EC 2.4.2.1). Catalysed by purine-nucleoside phosphorylase: KI385_28460; purine-nucleoside/S-methyl-5'-thioadenosine phosphorylase / adenosine deaminase: pgeF.
6) Hypoxanthine => Xanthine. Hypoxanthine + NAD+ + H2O <=> Xanthine + NADH + H+ (R01768, EC 1.17.1.4). Catalysed by xanthine dehydrogenase YagR molybdenum-binding subunit: KI385_34720, KI385_38165; xanthine dehydrogenase YagS FAD-binding subunit: KI385_34715, KI385_38160; xanthine dehydrogenase YagT iron-sulfur-binding subunit: KI385_34710, KI385_38155.
7) Xanthine => Urate. Xanthine + NAD+ + H2O <=> Urate + NADH + H+ (R02103, EC 1.17.1.4). Catalysed by xanthine dehydrogenase YagR molybdenum-binding subunit: KI385_34720, KI385_38165; xanthine dehydrogenase YagS FAD-binding subunit: KI385_34715, KI385_38160; xanthine dehydrogenase YagT iron-sulfur-binding subunit: KI385_34710, KI385_38155.

Adenine ribonucleotide biosynthesis, IMP => ADP,ATP (module M00049, complete in this genome)
1) IMP => N6-(1,2-Dicarboxyethyl)-AMP. GTP + IMP + L-Aspartate <=> GDP + Orthophosphate + N6-(1,2-Dicarboxyethyl)-AMP (R01135, EC 6.3.4.4). Catalysed by adenylosuccinate synthase: KI385_07380, KI385_21825.
2) N6-(1,2-Dicarboxyethyl)-AMP => AMP. N6-(1,2-Dicarboxyethyl)-AMP <=> Fumarate + AMP (R01083, EC 4.3.2.2). Catalysed by adenylosuccinate lyase: purB (KI385_39695).
3) AMP <=> ADP. ATP + AMP <=> 2 ADP (R00127, EC 2.7.4.3). Catalysed by adenylate kinase: KI385_20395.
4) ADP <=> ATP. ATP + NDP <=> ADP + Nucleoside triphosphate (R00331, EC 2.7.4.6). Catalysed by nucleoside-diphosphate kinase: ndk.

Guanine ribonucleotide degradation, GMP => Urate (module M00959, complete in this genome)
1) GMP => Guanosine. GMP + H2O <=> Guanosine + Orthophosphate (R01227, EC 3.1.3.5). Catalysed by 5'-nucleotidase: KI385_09925, KI385_26645; 5'-nucleotidase: KI385_17510.
2) Guanosine <=> Guanine. Guanosine + Orthophosphate <=> Guanine + alpha-D-Ribose 1-phosphate (R02147, EC 2.4.2.1). Catalysed by purine-nucleoside phosphorylase: KI385_28460; purine-nucleoside/S-methyl-5'-thioadenosine phosphorylase / adenosine deaminase: pgeF.
3) Guanine => Xanthine. Guanine + H2O <=> Xanthine + Ammonia (R01676, EC 3.5.4.3). Catalysed by guanine deaminase: KI385_08315.
4) Xanthine => Urate. Reaction R02103 (KI385_34720, KI385_38165, KI385_34715, KI385_38160, KI385_34710, KI385_38155), as in step 7 of module M00958.

Further reactions
Adenine <=> AMP. AMP + Diphosphate <=> Adenine + 5-Phospho-alpha-D-ribose 1-diphosphate (R00190, EC 2.4.2.7). Catalysed by adenine phosphoribosyltransferase: KI385_09630.
Adenine => Hypoxanthine. Adenine + H2O <=> Hypoxanthine + Ammonia (R01244, EC 3.5.4.2). Catalysed by adenine deaminase: KI385_15555.
Hypoxanthine => IMP. IMP + Diphosphate <=> Hypoxanthine + 5-Phospho-alpha-D-ribose 1-diphosphate (R01132, EC 2.4.2.8). Catalysed by hypoxanthine phosphoribosyltransferase: hpt (KI385_25730).
GMP => IMP. IMP + Ammonia + NADP+ <=> GMP + NADPH + H+ (R01134, EC 1.7.1.7). Catalysed by GMP reductase: KI385_09390.
dGTP => Deoxyguanosine. dGTP + H2O <=> Deoxyguanosine + Triphosphate (R01856, EC 3.1.5.1). Catalysed by dGTPase: KI385_15545, dgt (KI385_30910).
dGMP => Deoxyguanosine. dGMP + H2O <=> Deoxyguanosine + Orthophosphate (R01968, EC 3.1.3.5). Catalysed by 5'-nucleotidase: KI385_09925, KI385_26645; 5'-nucleotidase: KI385_17510.
Deoxyguanosine <=> Guanine. Deoxyguanosine + Orthophosphate <=> Guanine + 2-Deoxy-D-ribose 1-phosphate (R01969, EC 2.4.2.1). Catalysed by purine-nucleoside phosphorylase: KI385_28460.
Guanine => GMP. GMP + Diphosphate <=> Guanine + 5-Phospho-alpha-D-ribose 1-diphosphate (R01229, EC 2.4.2.8). Catalysed by hypoxanthine phosphoribosyltransferase: hpt.
dGMP <=> dGDP. ATP + dGMP <=> ADP + dGDP (R02090, EC 2.7.4.8). Catalysed by guanylate kinase: gmk.
Cytosine => Uracil. Cytosine + H2O <=> Uracil + Ammonia (R00974, EC 3.5.4.1). Catalysed by cytosine/creatinine deaminase: KI385_20625; cytosine/creatinine deaminase: KI385_21100.
Uracil => UMP. UMP + Diphosphate <=> Uracil + 5-Phospho-alpha-D-ribose 1-diphosphate (R00966, EC 2.4.2.9). Catalysed by uracil phosphoribosyltransferase: upp (KI385_24285); pyrimidine operon attenuation protein / uracil phosphoribosyltransferase: pyrR (KI385_09500).
UMP => Uridine. UMP + H2O <=> Uridine + Orthophosphate (R00963, EC 3.1.3.5). Catalysed by 5'-nucleotidase: KI385_09925, KI385_26645; 5'-nucleotidase: KI385_17510.
Uridine => Uracil. Uridine + H2O <=> Uracil + D-Ribose (R01080, EC 3.2.2.3). Catalysed by inosine/uridine nucleosidase: KI385_38475.
CMP => Cytidine. CMP + H2O <=> Cytidine + Orthophosphate (R00511, EC 3.1.3.5). Catalysed by 5'-nucleotidase: KI385_09925, KI385_26645; 5'-nucleotidase: KI385_17510.
CMP <=> CDP. ATP + CMP <=> ADP + CDP (R00512, EC 2.7.4.25). Catalysed by CMP/dCMP kinase: cmk (KI385_11310).
Cytidine => Uridine. Cytidine + H2O <=> Uridine + Ammonia (R01878, EC 3.5.4.5). Catalysed by cytidine deaminase: KI385_04485, KI385_28345.
dUMP => dUDP. ATP + dUMP <=> ADP + dUDP (R02098, EC 2.7.4.9). Catalysed by dTMP kinase: tmk.
dUMP => Deoxyuridine. dUMP + H2O <=> Deoxyuridine + Orthophosphate (R02102, EC 3.1.3.5). Catalysed by 5'-nucleotidase: KI385_09925, KI385_26645; 5'-nucleotidase: KI385_17510.
Deoxyuridine => dUMP. ATP + Deoxyuridine <=> ADP + dUMP (R02099, EC 2.7.1.21). Catalysed by thymidine kinase: KI385_32935.
dCMP => Deoxycytidine. dCMP + H2O <=> Deoxycytidine + Orthophosphate (R01664, EC 3.1.3.5). Catalysed by 5'-nucleotidase: KI385_09925, KI385_26645; 5'-nucleotidase: KI385_17510.
dCMP <=> dCDP. ATP + dCMP <=> ADP + dCDP (R01665, EC 2.7.4.25). Catalysed by CMP/dCMP kinase: cmk.
Deoxycytidine => Deoxyuridine. Deoxycytidine + H2O <=> Deoxyuridine + Ammonia (R02485, EC 3.5.4.5). Catalysed by cytidine deaminase: KI385_04485, KI385_28345.
dCTP => dUTP. dCTP + H2O <=> dUTP + Ammonia (R02325, EC 3.5.4.13). Catalysed by dCTP deaminase: KI385_11040, dcd (KI385_22010).
dTMP => Thymidine. dTMP + H2O <=> Thymidine + Orthophosphate (R01569, EC 3.1.3.5). Catalysed by 5'-nucleotidase: KI385_09925, KI385_26645; 5'-nucleotidase: KI385_17510.
Thymidine => dTMP. ATP + Thymidine <=> ADP + dTMP (R01567, EC 2.7.1.21). Catalysed by thymidine kinase: KI385_32935.
Thymidine <=> Thymine. Thymidine + Orthophosphate <=> Thymine + 2-Deoxy-D-ribose 1-phosphate (R01570, EC 2.4.2.4). Catalysed by thymidine phosphorylase: KI385_28350.
dTTP => dTMP. dTTP + H2O <=> dTMP + Diphosphate (R11323, EC 3.6.1.-). Catalysed by nucleoside triphosphate pyrophosphatase: KI385_28525.
Inosine => Hypoxanthine. Inosine + H2O <=> Hypoxanthine + D-Ribose (R01770, EC 3.2.2.2). Catalysed by inosine/uridine nucleosidase: KI385_38475.
Adenosine <=> AMP. ATP + Adenosine <=> ADP + AMP (R00185, EC 2.7.1.20). Catalysed by adenosine kinase: KI385_13400, KI385_35100.
Adenosine <=> Adenine. Adenosine + Orthophosphate <=> Adenine + alpha-D-Ribose 1-phosphate (R01561, EC 2.4.2.1). Catalysed by purine-nucleoside phosphorylase: KI385_28460; purine-nucleoside/S-methyl-5'-thioadenosine phosphorylase / adenosine deaminase: pgeF.
Xanthine => Xanthosine 5'-phosphate. Xanthosine 5'-phosphate + Diphosphate <=> Xanthine + 5-Phospho-alpha-D-ribose 1-diphosphate (R02142, EC 2.4.2.8). Catalysed by hypoxanthine phosphoribosyltransferase: hpt.
Xanthosine 5'-phosphate => Xanthosine. Xanthosine 5'-phosphate + H2O <=> Xanthosine + Orthophosphate (R02719, EC 3.1.3.5). Catalysed by 5'-nucleotidase: KI385_09925, KI385_26645; 5'-nucleotidase: KI385_17510.
Xanthosine <=> Xanthine. Xanthosine + Orthophosphate <=> Xanthine + alpha-D-Ribose 1-phosphate (R02297, EC 2.4.2.1). Catalysed by purine-nucleoside phosphorylase: KI385_28460.
ATP => ADP. ATP + H2O <=> ADP + Orthophosphate (R00086, EC 3.6.1.15). Catalysed by nucleoside-triphosphatase: KI385_03535.
UTP => UMP. UTP + H2O <=> UMP + Diphosphate (R00662, EC 3.6.1.-). Catalysed by nucleoside triphosphate pyrophosphatase: KI385_28525.
CTP => CMP. CTP + H2O <=> CMP + Diphosphate (R00515, EC 3.6.1.-). Catalysed by nucleoside triphosphate pyrophosphatase: KI385_28525.
XTP => Xanthosine 5'-phosphate. XTP + H2O <=> Xanthosine 5'-phosphate + Diphosphate (R02720, EC 3.6.1.66). Catalysed by XTP/dITP diphosphohydrolase: rdgB (KI385_17790).
dIDP <=> dITP. ATP + dIDP <=> ADP + dITP (R03530, EC 2.7.4.6). Catalysed by nucleoside-diphosphate kinase: ndk.
dITP => 2'-Deoxyinosine 5'-phosphate. dITP + H2O <=> 2'-Deoxyinosine 5'-phosphate + Diphosphate (R03531, EC 3.6.1.66). Catalysed by XTP/dITP diphosphohydrolase: rdgB.
2'-Deoxyinosine 5'-phosphate => Deoxyinosine. 2'-Deoxyinosine 5'-phosphate + H2O <=> Deoxyinosine + Orthophosphate (R12958, EC 3.1.3.5). Catalysed by 5'-nucleotidase: KI385_09925, KI385_26645; 5'-nucleotidase: KI385_17510.
Deoxyinosine <=> Hypoxanthine. Deoxyinosine + Orthophosphate <=> Hypoxanthine + 2-Deoxy-D-ribose 1-phosphate (R02748, EC 2.4.2.1). Catalysed by purine-nucleoside phosphorylase: KI385_28460.
IDP <=> ITP. ATP + IDP <=> ADP + ITP (R00722, EC 2.7.4.6). Catalysed by nucleoside-diphosphate kinase: ndk.
dAMP <=> dADP. ATP + dAMP <=> ADP + dADP (R01547, EC 2.7.4.3). Catalysed by adenylate kinase: KI385_20395.
dAMP => Deoxyadenosine. dAMP + H2O <=> Deoxyadenosine + Orthophosphate (R02088, EC 3.1.3.5). Catalysed by 5'-nucleotidase: KI385_09925, KI385_26645; 5'-nucleotidase: KI385_17510.
Deoxyadenosine => Deoxyinosine. Deoxyadenosine + H2O <=> Deoxyinosine + Ammonia (R02556, EC 3.5.4.4). Catalysed by adenosine deaminase: KI385_20590, KI385_28375.
Deoxyadenosine <=> Adenine. Deoxyadenosine + Orthophosphate <=> Adenine + 2-Deoxy-D-ribose 1-phosphate (R02557, EC 2.4.2.1). Catalysed by purine-nucleoside phosphorylase: KI385_28460.

Modules complete in this genome
Adenine ribonucleotide biosynthesis, IMP => ADP,ATP (M00049)
Guanine ribonucleotide biosynthesis, IMP => GDP,GTP (M00050)
Pyrimidine ribonucleotide biosynthesis, UMP => UDP/UTP,CDP/CTP (M00052)
Deoxyribonucleotide biosynthesis, ADP/GDP/CDP/UDP => dATP/dGTP/dCTP/dUTP (M00053)
Pyrimidine deoxyribonucleotide biosynthesis, UDP => dTTP (M00938)
Guanine ribonucleotide degradation, GMP => Urate (M00959)
Adenine ribonucleotide degradation, AMP => Urate (M00958)
